One subsystem of Methylomicrobium (SergioBordel/ModelsMethanotrophs), a genome-scale metabolic model of Methylotuvimicrobium alcaliphilum: 21 reactions and 12 genes.
The model file names no subsystems; reactions are grouped by the subsystem or pathway that their identifiers have in BiGG, VMH, KEGG or MetaCyc, so a group may be only a fragment of its pathway.

1. acetyl CoA L serine O acetyltransferase, EC 2.3.1.30
   Acetyl-CoA + L-Serine => CoA + O-Acetyl-L-serine  (cytosol_0)

2. O3 acetyl L serine hydrogen sulfide 2 amino 2 carboxyethyltransferase, EC 2.5.1.47, 2.5.1.65
   H2S + O-Acetyl-L-serine => Acetate + L-Cysteine  (cytosol_0)
   Genes: 6666666.308629.peg.2538 or 6666666.308629.peg.2538

3. 3-sulfolactate bisulfite-lyase, EC 4.4.1.24
   3-Sulfolactate <=> Pyruvate + Sulfite  (cytosol_0)
   Genes: 6666666.308629.peg.2089 or 6666666.308629.peg.2089 or 6666666.308629.peg.2089

4. 3-Mercaptopyruvate:cyanide sulfurtransferase, EC 2.8.1.2
   Sulfite + Mercaptopyruvate <=> Pyruvate + H2S2O3  (cytosol_0)

5. O acetyl L homoserine acetate lyase L homocysteine forming
   H2S2O3 + O-Acetyl-L-homoserine + trdrd => Acetate + H+ + Sulfite + Homocysteine + trdox  (cytosol_0)
   Genes: 6666666.308629.peg.1571 or 6666666.308629.peg.1571 or 6666666.308629.peg.1571 or 6666666.308629.peg.1571

6. 5-Methyltetrahydrofolate:L-homocysteine S-methyltransferase, EC 2.1.1.13
   Homocysteine + 5-Methyltetrahydrofolate <=> L-Methionine + Tetrahydrofolate  (cytosol_0)
   Genes: 6666666.308629.peg.556

7. ATP L methionine S adenosyltransferase, EC 2.5.1.6
   H2O + ATP + L-Methionine => Phosphate + PPi + S-Adenosyl-L-methionine + H+  (cytosol_0)

8. S adenosyl L methionine carboxy lyase 5 deoxy 5 adenosyl3 aminopropylmethylsulfonium forming, EC 4.1.1.50
   S-Adenosyl-L-methionine + H+ => CO2 + S-Adenosylmethioninamine  (cytosol_0)
   Genes: 6666666.308629.peg.27

9. S-Adenosylmethioninamine:putrescine 3-aminopropyltransferase, EC 2.5.1.16
   Putrescine + S-Adenosylmethioninamine => H+ + 5-Methylthioadenosine + Spermidine  (cytosol_0)

10. S methyl 5 thioadenosine phosphate S methyl 5 thio alpha D ribosyl transferase, EC 2.4.2.28
   Phosphate + 5-Methylthioadenosine <=> Adenine + methylthioribose-1-phosphate  (cytosol_0)
   Genes: 6666666.308629.peg.3757

11. 5-Methylthio-5-deoxy-D-ribose-1-phosphate ketol-isomerase, EC 5.3.1.23
   methylthioribose-1-phosphate <=> methylthioribulose-1-phosphate  (cytosol_0)

12. S-Methyl-5-thio-D-ribulose-1-phosphate hydro-lyase, EC 4.2.1.109
   methylthioribulose-1-phosphate => H2O + 2,3-diketo5-methylthio-1-phosphopentane  (cytosol_0)
   Genes: 6666666.308629.peg.2616

13. 2 3 diketo 5 methylthiopentyl 1 phosphate keto enol isomerase, EC 3.1.3.77, 5.3.2.5
   2,3-diketo5-methylthio-1-phosphopentane <=> 2-Hydroxy-3-keto-5-methylthiopentenyl-1-phosphate  (cytosol_0)
   Genes: 6666666.308629.peg.2618

14. 2 hydroxy 5 methylthio 3 oxopent 1 enyl phosphate phosphohydrolase, EC 3.1.3.77, 3.1.3.87
   H2O + 2-Hydroxy-3-keto-5-methylthiopentenyl-1-phosphate => Phosphate + 1,2-dihydroxy-3-keto-5-methylthiopentene  (cytosol_0)
   Genes: 6666666.308629.peg.2618

15. 1 2 dihydroxy 5 methylthiopent 1 en 3 one oxygen oxidoreductase formate forming, EC 1.13.11.54
   O2 + 1,2-dihydroxy-3-keto-5-methylthiopentene => Formate + 2 H+ + 4-methylthio 2-oxobutyrate  (cytosol_0)
   Genes: 6666666.308629.peg.2617

16. L-methionine:oxidized-thioredoxin S-oxidoreductase, EC 1.8.4.13, 1.8.4.14
   H2O + L-Methionine + trdox <=> L-Methionine S-oxide + trdrd  (cytosol_0)
   Genes: 6666666.308629.peg.2946 or 6666666.308629.peg.2946

17. S-Adenosyl-L-homocysteine hydrolase, EC 3.3.1.1
   H2O + S-Adenosyl-homocysteine <=> Homocysteine + Adenosine  (cytosol_0)
   Genes: 6666666.308629.peg.103 or 6666666.308629.peg.2384

18. O acetyl L homoserine hydrogen sulfide S 3 amino 3 carboxypropyltransferase, EC 2.5.1.49, 4.2.99.10
   H2S + O-Acetyl-L-homoserine => Acetate + Homocysteine  (cytosol_0)
   Genes: 6666666.308629.peg.1571 or 6666666.308629.peg.1571 or 6666666.308629.peg.1571 or 6666666.308629.peg.1571

19. Succinyl-CoA:L-homoserine O-succinyltransferase, EC 2.3.1.46
   Succinyl-CoA + L-Homoserine => CoA + O-Succinyl-L-homoserine  (cytosol_0)

20. O4 succinyl L homoserine hydrogen sulfide S 3 amino 3 carboxypropyltransferase, EC 2.5.1.-, 2.5.1.48
   H2S + O-Succinyl-L-homoserine => Succinate + Homocysteine  (cytosol_0)

21. O Succinyl L homoserine succinate lyase deaminating 2 oxobutanoate forming, EC 2.5.1.48, 4.3.1.-
   H2O + O-Succinyl-L-homoserine => NH3 + Succinate + H+ + 2-Oxobutyrate  (cytosol_0)

Subsystem: Cysteine and methionine metabolism